# Cardiolipin Biosynthesis CL(18:4(6Z,9Z,12Z,15Z)/22:5(4Z,7Z,10Z,13Z,16Z)/20:5(5Z,8Z,11Z,14Z,17Z)/16:0) (SMP0339908)

Organism: Mus musculus
Category: Metabolite Pathway / Metabolic

## Summary
Cardiolipin (CL) is an important component of the inner mitochondrial membrane where it constitutes about 20% of the total lipid composition. It is essential for the optimal function of numerous enzymes that are involved in mitochondrial energy metabolism (Wikipedia). Cardiolipin biosynthesis occurs mainly in the mitochondria, but there also exists an alternative synthesis route for CDP-diacylglycerol that takes place in the endoplasmic reticulum. This second route may supplement this pathway. All membrane-localized enzymes are coloured dark green in the image. First, dihydroxyacetone phosphate (or glycerone phosphate) from glycolysis is used by the cytosolic enzyme glycerol-3-phosphate dehydrogenase [NAD(+)] to synthesize sn-glycerol 3-phosphate. Second, the mitochondrial outer membrane enzyme glycerol-3-phosphate acyltransferase esterifies an acyl-group to the sn-1 position of sn-glycerol 3-phosphate to form 1-acyl-sn-glycerol 3-phosphate (lysophosphatidic acid or LPA). Third, the enzyme 1-acyl-sn-glycerol-3-phosphate acyltransferase converts LPA into phosphatidic acid (PA or 1,2-diacyl-sn-glycerol 3-phosphate) by esterifying an acyl-group to the sn-2 position of the glycerol backbone. PA is then transferred to the inner mitochondrial membrane to continue cardiolipin synthesis. Fourth, magnesium-dependent phosphatidate cytidylyltransferase catalyzes the conversion of PA into CDP-diacylglycerol. Fifth, CDP-diacylglycerol--glycerol-3-phosphate 3-phosphatidyltransferase synthesizes phosphatidylglycerophosphate (PGP). Sixth, phosphatidylglycerophosphatase and protein-tyrosine phosphatase dephosphorylates PGP to form phosphatidylglycerol (PG). Last, cardiolipin synthase catalyzes the synthesis of cardiolipin by transferring a phosphatidyl group from a second CDP-diacylglycerol to PG. It requires a divalent metal cation cofactor.

## Reactions among these elements
1. Dihydroxyacetone phosphate + NADH => Glycerol 3-phosphate + NAD; catalysed by Glycerol-3-phosphate dehydrogenase [NAD(+)], cytoplasmic (Gpd1)
2. Stearidonoyl-CoA + Glycerol 3-phosphate => Coenzyme A + LysoPA(18:4(6Z,9Z,12Z,15Z)/0:0); catalysed by Glycerol-3-phosphate acyltransferase (Gpam)
3. LysoPA(18:4(6Z,9Z,12Z,15Z)/0:0) + Osbondoyl-CoA => Coenzyme A + PA(18:4(6Z,9Z,12Z,15Z)/22:5(4Z,7Z,10Z,13Z,16Z)); catalysed by 1-Acyl-sn-glycerol-3-phosphate acyltransferase epsilon

## Proteins
Glycerol-3-phosphate dehydrogenase [NAD(+)], cytoplasmic (Gpd1, P13707); Glycerol-3-phosphate dehydrogenase [NAD(+)], cytoplasmic (Gpd1, Q5DTS5); 1-Acyl-sn-glycerol-3-phosphate acyltransferase epsilon (Agpat5, Q9D1E8); 1-acyl-sn-glycerol-3-phosphate acyltransferase epsilon (Agpat5, Q8CGN6); Phosphatidate cytidylyltransferase 2 (Cds2, Q99L43); Phosphatidate cytidylyltransferase 2 (Cds2, Q6NSU1); CDP-diacylglycerol--glycerol-3-phosphate 3-phosphatidyltransferase, mitochondrial (Pgs1, Q8BHF7); CDP-diacylglycerol--glycerol-3-phosphate 3-phosphatidyltransferase, mitochondrial (Pgs1, Q8R4R7); Phosphatidylglycerophosphatase and protein-tyrosine phosphatase 1 (Ptpmt1, Q66GT5); Phosphatidylglycerophosphatase and protein-tyrosine phosphatase 1 (Ptpmt1, Q9D622); Glycerol-3-phosphate acyltransferase; Cardiolipin synthase

## Genes in the diagram
Gpam, Crls1

## Metabolites
Coenzyme A; Cytidine monophosphate; Cytidine triphosphate; Dihydroxyacetone phosphate; Glycerol 3-phosphate; Hydrogen Ion; LysoPA(18:4(6Z,9Z,12Z,15Z)/0:0); NAD; NADH; Osbondoyl-CoA; PA(18:4(6Z,9Z,12Z,15Z)/22:5(4Z,7Z,10Z,13Z,16Z)); PG(16:0/16:0); Phosphate; Pyrophosphate; Stearidonoyl-CoA; Water

## References
PMID 3027100, PMID 3755721, PMID 3015943, PMID 1721057, PMID 16682971, PMID 16141072